TCA cycle IV (2-oxoglutarate decarboxylase) in Brevundimonas naejangsanensis
Subsystem of Brevundimonas-naejangsanensis (paromita98/RECONSTRUCTION-OF-GENOME-SCALE-METABOLIC-MODEL), a genome-scale metabolic model of Brevundimonas naejangsanensis. It holds 27 reactions and 9 genes.

1. (S)-malate:NAD+ oxidoreductase, EC 1.1.1.37
   NAD + L-Malate <-> H+ + NADH + Oxaloacetate  (cytosol)
   Genes: NZ_CP032707_1_1046456_1045521

2. acetyl-CoA:oxaloacetate C-acetyltransferase (thioester-hydrolysing), EC 2.3.3.3, 2.3.3.16, 2.3.3.1, 4.1.3.7
   H2O + Acetyl-CoA + Oxaloacetate -> H+ + CoA + Citrate  (cytosol)

3. citrate hydroxymutase, EC 4.2.1.3, 4.2.1.4
   Citrate <-> Isocitrate  (cytosol)

4. Isocitrate:NADP+ oxidoreductase (decarboxylating), EC 1.1.1.42
   NADP + Isocitrate -> CO2 + NADPH + 2-Oxoglutarate  (cytosol)

5. 2-Oxoglutarate carboxy-lyase, EC 4.1.1.71
   H+ + 2-Oxoglutarate -> CO2 + 4-Oxobutanoate  (cytosol)
   Genes: NZ_CP032707_1_1284539_1282872 or NZ_CP032707_1_1475102_1473600

6. Succinate-semialdehyde:NADP+ oxidoreductase, EC 1.2.1.79
   H2O + NADP + 4-Oxobutanoate -> 2 H+ + NADPH + Succinate  (cytosol)
   Genes: NZ_CP032707_1_1326563_1327969 or NZ_CP032707_1_1634255_1632834 or NZ_CP032707_1_2027295_2025856

7. fumarate reductase complex (i.e. FRD, involved in anaerobic respiration, repressed in aerobic respiration), EC 1.3.5.1
   Succinate + Ubiquinone-8 -> Fumarate + Ubiquinol-8  (cytosol)
   Genes: NZ_CP032707_1_1048749_1050530 or NZ_CP032707_1_1050633_1051313

8. (S)-malate hydro-lyase (fumarate-forming), EC 4.2.1.2
   L-Malate <-> H2O + Fumarate  (cytosol)
   Genes: NZ_CP032707_1_2383937_2382564

9. fumarate reductase, EC 1.3.5.1
   Fumarate + Menaquinol 8 -> Succinate + Menaquinone 8  (cytosol)
   Genes: NZ_CP032707_1_1048749_1050530 or NZ_CP032707_1_1050633_1051313

10. Succinic dehydrogenase, EC 1.3.5.1
   Succinate + Ubiquinone-6 -> Fumarate + Ubiquinol-6  (cytosol)
   Genes: NZ_CP032707_1_1048749_1050530 or NZ_CP032707_1_1050633_1051313

11. fumarate reductase, EC 1.3.5.1
   Fumarate + 2-Demethylmenaquinol 8 -> Succinate + 2-Demethylmenaquinone 8  (cytosol)
   Genes: NZ_CP032707_1_1048749_1050530 or NZ_CP032707_1_1050633_1051313

12. succinate dehydrogenase (menaquinol 7:0 proton), EC 1.3.5.1
   Fumarate [cytosol] + mql7 [extracellular space] <-> Succinate [cytosol] + Menaquinone 7 [extracellular space]
   Genes: NZ_CP032707_1_1048749_1050530 or NZ_CP032707_1_1050633_1051313

13. succinate dehydrogenase (methylmenaquinol 7: 0proton), EC 1.3.5.1
   Fumarate [cytosol] + methymenaquinol 7 [extracellular space] -> Succinate [cytosol] + methylmenaquinone 7 [extracellular space]
   Genes: NZ_CP032707_1_1048749_1050530 or NZ_CP032707_1_1050633_1051313

14. menaquinone biosynthesis protein-related, EC 4.1.1.71
   H+ + 2-Oxoglutarate + Isochorismate -> CO2 + Pyruvate + SHCHC  (cytosol)
   Genes: NZ_CP032707_1_1284539_1282872 or NZ_CP032707_1_1475102_1473600

15. Isocitrate:NADP+ oxidoreductase (decarboxylating), EC 1.1.1.42
   NADP + Isocitrate <-> H+ + NADPH + Oxalosuccinate  (cytosol)

16. oxalosuccinate carboxy-lyase (2-oxoglutarate-forming), EC 1.1.1.42
   H+ + Oxalosuccinate -> CO2 + 2-Oxoglutarate  (cytosol)

17. Isocitrate:NADP+ oxidoreductase, EC 1.1.1.42
   NADP + D-threo-Isocitric acid <-> H+ + NADPH + Oxalosuccinate  (cytosol)

18. Isocitrate:NADP+ oxidoreductase, EC 1.1.1.42
   NADP + D-erythro-Isocitric acid <-> H+ + NADPH + Oxalosuccinate  (cytosol)

19. isocitrate hydro-lyase (cis-aconitate-forming), EC 4.2.1.3, 4.2.1.4
   Isocitrate <-> H2O + cis-Aconitate  (cytosol)

20. citrate hydro-lyase (cis-aconitate-forming), EC 4.2.1.3, 4.2.1.4
   Citrate <-> H2O + cis-Aconitate  (cytosol)

21. isocitrate hydro-lyase (cis-aconitate-forming), EC 4.2.1.3, 4.2.1.4
   D-threo-Isocitric acid <-> H2O + cis-Aconitate  (cytosol)

22. isocitrate hydro-lyase (cis-aconitate-forming), EC 4.2.1.3, 4.2.1.4
   D-erythro-Isocitric acid <-> H2O + cis-Aconitate  (cytosol)

23. citrate hydroxymutase, EC 4.2.1.3, 4.2.1.4
   Citrate <-> D-threo-Isocitric acid  (cytosol)

24. Isocitrate:NADP+ oxidoreductase (decarboxylating), EC 1.1.1.42
   NADP + D-threo-Isocitric acid -> CO2 + NADPH + 2-Oxoglutarate  (cytosol)

25. citrate hydroxymutase, EC 4.2.1.3, 4.2.1.4
   Citrate <-> D-erythro-Isocitric acid  (cytosol)

26. Isocitrate:NADP+ oxidoreductase (decarboxylating), EC 1.1.1.42
   NADP + D-erythro-Isocitric acid -> CO2 + NADPH + 2-Oxoglutarate  (cytosol)

27. alpha-ketoglutarate decarboxylase, EC 4.1.1.71
   CO2 + Succinatesemialdehyde-thiamindiphosphateanion -> H+ + TPP + 2-Oxoglutarate  (cytosol)
   Genes: NZ_CP032707_1_1284539_1282872 or NZ_CP032707_1_1475102_1473600

Genes: NZ_CP032707_1_1284539_1282872, NZ_CP032707_1_1475102_1473600, NZ_CP032707_1_1046456_1045521, NZ_CP032707_1_1326563_1327969, NZ_CP032707_1_1634255_1632834, NZ_CP032707_1_2027295_2025856, NZ_CP032707_1_2383937_2382564, NZ_CP032707_1_1048749_1050530, NZ_CP032707_1_1050633_1051313